762966.3 (emmamglass/ProbioticsAndWomensHealth), a genome-scale metabolic model of Parasutterella excrementihominis YIT 11859: subsystems with one or two reactions
The model file names no subsystems; reactions are grouped by the subsystem or pathway that their identifiers have in BiGG, VMH, KEGG or MetaCyc, so a group may be only a fragment of its pathway.
Gene identifiers with a prefix, such as dhd:Dhaf_3921, appear to be sequence matches in KEGG and can belong to other species.

Naphthalene degradation
1. Alcohol:Nad+ Oxidoreductase, EC 1.1.1.1
   (2-Naphthyl)methanol + NAD <-> 2-Naphthaldehyde + NADH + H+  (cytosol)
   Genes: dhd:Dhaf_3921
2. 1-Hydroxymethylnaphthalene:Nad+ Oxidoreductase, EC 1.1.1.1
   1-Naphthalenemethanol + NAD <-> 1-Naphthaldehyde + NADH + H+  (cytosol)
   Genes: dhd:Dhaf_3921

Retinol metabolism
1. Retinol Dehydrogenase, EC 1.1.1.1, 1.1.1.105
   Retinol + NAD <-> Retinal + NADH + H+  (cytosol)
   Genes: dhd:Dhaf_3921

molybdenum cofactor biosynthesis
1. ATP:molybdopterin adenylyltransferase, EC 2.7.7.75
   Molybdopterin + ATP <-> 5'-O-{[({[(5aR,8R,9aR)-2-amino-4-oxo-6-sulfanyl-7-sulfido-3,5,5a,8,9a,10-hexahydro-4H-pyrano[3,2-g]pteridin-8-yl]methoxy}phosphinato)oxy]phosphinato}adenosine + PPi  (cytosol)
   Genes: bbay:A4V04_07180 or rpne:NCTC8284_03738
2. Adenylyl-Molybdopterin:Molybdate Molybdate Transferase (Amp-Forming), EC 2.10.1.1
   Molybdate + 5'-O-{[({[(5aR,8R,9aR)-2-amino-4-oxo-6-sulfanyl-7-sulfido-3,5,5a,8,9a,10-hexahydro-4H-pyrano[3,2-g]pteridin-8-yl]methoxy}phosphinato)oxy]phosphinato}adenosine + H+ <-> Mo-molybdopterin + AMP + H2O  (cytosol)
   Genes: vfi:VF_1406 or aai:AARI_04680 or mnr:ACZ75_25005 or bbay:A4V04_00330 or bbay:A4V04_06090 or iva:Isova_2221 or bbay:A4V04_09185

Toluene degradation
1. Dienelactone Hydrolase, EC 3.1.1.45
   2-Chloro-5-methyl-cis-dienelactone + H2O <-> 2-Chloro-5-methylmaleylacetate + H+  (cytosol)
   Genes: lgl:AO203_08880 or dpg:DESPIGER_0862
2. Dienelactone Hydrolase, EC 3.1.1.45
   3-Chloro-2-methylmaleylacetate + H+ -> 3-Chloro-2-methyldienelactone + H2O  (cytosol)
   Genes: lgl:AO203_08880 or dpg:DESPIGER_0862

Arachidonic acid metabolism
1. Glutathione: 15-HPETE oxidoreductase, EC 1.11.1.9
   15(S)-HPETE + 2 GSH -> Oxidized glutathione + 15(S)-HETE + H2O  (cytosol)
   Genes: oih:OB0570
2. Glutathione: 5-HPETE oxidoreductase, EC 1.11.1.9
   5(S)-HPETE + 2 GSH -> 5-HETE + H2O + Oxidized glutathione  (cytosol)
   Genes: oih:OB0570

Steroid degradation
1. Androsta-1,4-Diene-3,17-Dione,Nadh:Oxygen Oxidoreductase (9Alpha-Hydroxylating), EC 1.14.13.142
   1,4-Androstadiene-3,17-dione + O2 + NADH + H+ -> 9alpha-Hydroxyandrosta-1,4-diene-3,17-dione + H2O + NAD  (cytosol)
   Genes: pre:PCA10_43650

C5-Branched dibasic acid metabolism
1. Itaconate--CoA ligase (ADP-forming), EC 6.2.1.5
   Itaconate + ATP + CoA <-> Itaconyl-CoA + ADP + Phosphate  (cytosol)
   Genes: bbay:A4V04_12335 or bbay:A4V04_12340

superpathway of cytosolic glycolysis (plants), pyruvate dehydrogenase and TCA cycle
1. 2-Oxoglutarate dehydrogenase complex, EC 1.2.1.M9, 1.2.4.2, 1.8.1.4
   NAD + CoA + 2-Oxoglutarate <-> NADH + CO2 + Succinyl-CoA  (cytosol)
   Genes: bbay:A4V04_02970 or bbay:A4V04_02975 or bbay:A4V04_02980

Biosynthesis of unsaturated fatty acids
1. rxn07573, EC 1.1.1.-
   3-Oxostearoyl-CoA + NADPH + H+ <-> 3-Hydroxystearoyl-CoA + NADP  (cytosol)
   Genes: rpod:E0E05_06525 or bbay:A4V04_02875 or mgk:FSB76_01365

Aminoacyl-tRNA biosynthesis
1. Glu-Trna(Gln):L-Glutamine Amido-Ligase(Adp-Forming), EC 6.3.5.7
   Glu-tRNA(Gln) + H2O + ATP + L-Glutamine <-> Gln-tRNA(Gln) + ADP + Phosphate + L-Glutamate + H+  (cytosol)
   Genes: bbay:A4V04_09780 or bbay:A4V04_09770 or bbay:A4V04_09775
2. Asp-tRNA(Asn):L-glutamine amido-ligase (ADP-forming), EC 6.3.5.6
   Asn-tRNA(Asn) + ADP + Phosphate + L-Glutamate + 2 H+ <-> Asp-tRNA(Asn) + H2O + ATP + L-Glutamine  (cytosol)
   Genes: bbay:A4V04_09780 or bbay:A4V04_09770 or bbay:A4V04_09775

dTDP-3-acetamido-alpha-D-fucose biosynthesis
1. acetyl-CoA:dTDP-3-amino-3,6-dideoxy-alpha-D-galactopyranose 3-N-acetyltransferase, EC 2.3.1.197
   dTDP-3-amino-3,6-dideoxy-alpha-D-galactopyranose + Acetyl-CoA -> dTDP-3-N-acetyl-alpha-D-fucosamine + CoA + H+  (cytosol)
   Genes: ag:AAS55721

pyruvate fermentation to acetate and lactate I
1. Pyruvate Dehydrogenase, EC 1.2.1.-, 1.2.1.M10, 1.2.4.1
   NAD + CoA + Pyruvate <-> NADH + CO2 + Acetyl-CoA  (cytosol)
   Genes: bbay:A4V04_02980

enterobacterial common antigen biosynthesis
1. Udp-N-Acetyl-D-Glucosamine:Undecaprenyl-Phosphate N-Acetyl-D-Glucosamine Phosphotransferase, EC 2.7.8.33
   UDP-N-acetylglucosamine + Undecaprenylphosphate <-> Undecaprenyl diphospho N-acetyl-glucosamine + UMP  (cytosol)
   Genes: gur:Gura_3046

fatty acid beta-oxidation II (peroxisome)
1. Acyl-Coa Oxidase, EC 1.3.3.6
   Hexanoyl-CoA + O2 -> (2E)-Hexenoyl-CoA + H2O2  (cytosol)
   Genes: fnu:FN1424

Kdo transfer to lipid IVA III (Chlamydia)
1. Cmp-3-Deoxy-D-Manno-Oct-2-Ulosonate:(Kdo)2-Lipid Iva 3-Deoxy-D-Manno-Oct-2-Ulosonate Transferase [(2->8) Glycosidic Bond-Forming], EC 2.4.99.14
   CMP-KDO + kdo2-lipid iva <-> Kdo3-lipid IVA + CMP + H+  (cytosol)
   Genes: bbay:A4V04_08700 or hor:Hore_18890

trehalose degradation I (low osmolarity)
1. R06113, EC 3.2.1.122, 3.2.1.93
   H2O + Trehalose 6-phosphate <-> beta-D-Glucose + beta-D-Glucose 6-phosphate  (cytosol)
   Genes: elp:P12B_c3817

Taurine and hypotaurine metabolism
1. (5-L-Glutamyl)-Peptide:Taurine 5-Glutamyltransferase, EC 2.3.2.2
   Taurine + (5-L-Glutamyl)-peptide <-> 5-Glutamyl-taurine + Peptide  (cytosol)
   Genes: sutt:SUTMEG_06500
2. Acetate Kinase (Ec:2.7.2.1), EC 2.7.2.15
   ATP + Acetate <-> Acetylphosphate + ADP  (cytosol)
   Genes: achr:C2U31_11105

Geraniol degradation
1. 3-hydroxy-5-methylhex-4-enoyl-CoA hydro-lyase, EC 4.2.1.-, 4.2.1.17
   (2E)-5-Methylhexa-2,4-dienoyl-CoA + H2O <-> 3-Hydroxy-5-methylhex-4-enoyl-CoA  (cytosol)
   Genes: pmos:O165_024265

unsaturated, even numbered fatty acid beta-oxidation
1. Atech2, EC 4.2.1.119, 4.2.1.17, 4.2.1.55
   3-Hydroxybutanoyl-CoA <-> H2O + Crotonyl-CoA  (cytosol)
   Genes: pmos:O165_024265 or dex:HWD60_13890

Ether lipid metabolism
1. R07385, EC 3.1.4.4
   Plasmenylethanolamine + H2O <-> Aminoethanol + 2-Acyl-1-(1-alkenyl)-sn-glycero-3-phosphate + H+  (cytosol)
   Genes: dao:Desac_1349 or fsi:Flexsi_0525

Caprolactam degradation
1. epsilon-Caprolactone lactonohydrolase, EC 3.1.1.-, 3.1.1.17
   2-Oxepanone + H2O -> 6-Hydroxyhexanoate + H+  (cytosol)
   Genes: lmoi:VV02_16325 or lmoi:VV02_08280

superpathway of seleno-compound metabolism
1. O3-Acetyl-L-serine acetate-lyase (adding hydrogen sulfide), EC 2.5.1.47
   O-Acetyl-L-serine + Selenide <-> Selenocysteine + Acetate  (cytosol)
   Genes: emt:CPZ25_018580

lactose degradation II
1. 3-Ketolactose Hydrolase, EC 3.2.1.23
   3-Ketolactose + H2O <-> 3-Keto-beta-D-galactose + beta-D-Glucose  (cytosol)
   Genes: lrs:PX52LOC_03356

Sphingolipid metabolism
1. R06099, EC 3.2.1.23
   LacCer + H2O <-> alpha-D-Galactose + Glucocerebroside  (cytosol)
   Genes: lrs:PX52LOC_03356
2. Sulfatide sulfohydrolase, EC 3.1.6.1, 3.1.6.8
   Sulfatide + H2O <-> Cerebroside + Sulfate + H+  (cytosol)
   Genes: meku:HUW50_24170

cyanate degradation
1. Carbonic acid hydro-lyase, EC 4.2.1.1
   H+ + H2CO3 <-> H2O + CO2  (cytosol)
   Genes: sur:STAUR_2177 or bbay:A4V04_09795 or cij:WG74_12380

Styrene degradation
1. Acrylamidase, EC 3.5.1.4
   Acrylamide + H2O -> Acrylate + NH3  (cytosol)
   Genes: bbay:A4V04_08635 or lagg:B0E33_10030
2. NIT2 (NITRILASE 2), EC 3.5.5.1
   NH3 + PACT -> Benzyl cyanide + 2 H2O + H+  (cytosol)
   Genes: ges:VT84_22790 or dar:Daro_3329

D-Alanine metabolism
1. ALAR, EC 5.1.1.1
   L-Alanine <-> D-Alanine  (cytosol)
   Genes: aft:BBF96_00295 or bbay:A4V04_03205
2. ALAALAr, EC 6.3.2.4
   2 D-Alanine + ATP -> ADP + Phosphate + H+ + Ala-Ala  (cytosol)
   Genes: emt:CPZ25_010890 or bbay:A4V04_11935 or mema:MMAB1_2286

superpathway of (Kdo)2-lipid A biosynthesis
1. D-Arabinose-5-Phosphate Aldose-Ketose-Isomerase, EC 5.3.1.13
   D-Ribulose5-phosphate <-> D-Arabinose5-phosphate  (cytosol)
   Genes: bbay:A4V04_08965

Carbon fixation in photosynthetic organisms
1. Transketolase, Putative, EC 2.2.1.1
   D-fructose-6-phosphate + Glyceraldehyde3-phosphate <-> D-Xylulose5-phosphate + D-Erythrose4-phosphate  (cytosol)
   Genes: bbay:A4V04_07590
2. Sedoheptulose 1,7-Bisphosphate D-Glyceraldehyde-3-Phosphate-Lyase, EC 4.1.2.-, 4.1.2.13
   Glycerone-phosphate + D-Erythrose4-phosphate <-> Sedoheptulose 1,7-bisphosphate  (cytosol)
   Genes: bbay:A4V04_00980

Polyketide sugar unit biosynthesis
1. Dtdp-3-Amino-3,4,6-Trideoxy-D-Glucose:2-Oxoglutarate Aminotransferase, EC 2.6.1.-
   dTDP-3-oxo-4,6-dideoxy-D-glucose + L-Glutamate <-> dTDP-3-amino-3,4,6-trideoxy-D-glucose + 2-Oxoglutarate  (cytosol)
   Genes: ag:AAC68680

Lipoic acid metabolism
1. octanoyl-[acp]:protein N6-octanoyltransferase, EC 2.3.1.181
   Apoprotein + Octanoyl-ACP <-> Protein N6-(octanoyl)lysine + H+ + ACP  (cytosol)
   Genes: bbay:A4V04_10355

Biosynthesis of ansamycins
1. 1-deoxy-1-imino-D-erythrose 4-phosphate synthase, EC 2.2.1.1
   Aminofructose 6-phosphate + ribose-5-phosphate <-> Iminoerythrose 4-phosphate + Sedoheptulose7-phosphate  (cytosol)
   Genes: bbay:A4V04_07590

Butanoate metabolism
1. rxn02527, EC 1.1.1.-
   Butanal + NADH + H+ <-> n-Butanol + NAD  (cytosol)
   Genes: cbf:CLI_1505
2. ENZRXN-201-RXN, EC 1.1.1.-
   NADPH + H+ + Butanal <-> NADP + n-Butanol  (cytosol)
   Genes: cbf:CLI_1505

Carotenoid biosynthesis
1. Lycopene Beta-Cyclase, EC 5.5.1.19
   Lycopene -> gamma-Carotene  (cytosol)
   Genes: ava:Ava_4521

S-methyl-5'-thioadenosine degradation III
1. S-Methyl-5'-Thioadenosine Amidohydrolase, EC 3.5.4.31
   H2O + H+ + 5-Methylthioadenosine <-> 5'-Deoxy-5'-methylthioinosine + NH3  (cytosol)
   Genes: tbn:TBH_C2136
2. S-Methyl-5'-Thioinosine:Phosphate S-Methyl-5-Thio-Alpha-D-Ribosyl-Transferase, EC 2.4.2.44
   HYXN + methylthioribose-1-phosphate -> Phosphate + 5'-Deoxy-5'-methylthioinosine  (cytosol)
   Genes: bbay:A4V04_05915

Ascorbate and aldarate metabolism
1. D-Glucuronolactone:NAD+ oxidoreductase, EC 1.2.1.3
   Glucurone + 2 H2O + NAD <-> D-Glucarate + NADH + 3 H+  (cytosol)
   Genes: sld:T261_0279

Phosphonate and phosphinate metabolism
1. acetyl-CoA:demethylphosphinothricin N-acetyltransferase, EC 2.3.1.-, 2.3.1.183
   Demethylphosphinothricin + Acetyl-CoA <-> N-Adpt + CoA + H+  (cytosol)
   Genes: ag:CAA35093

iron reduction and absorption
1. RXN-9458.ce
   2 Fe2+ [extracellular] <-> 2 Fe2+ [cytosol]

nitrite-dependent anaerobic methane oxidation
1. R09996
   2 NO <-> O2 + N2  (cytosol)

Bisphenol degradation
1. aryl-ester hydrolase, EC 3.1.1.-, 3.1.1.2
   H2O + 4-Hydroxyphenylacetate <-> Acetate + Quinol  (cytosol)

nitrogen fixation II (flavodoxin)
1. Reduced Flavodoxin:Dinitrogen Oxidoreductase (Atp-Hydrolysing), EC 1.19.6.1
   6 Reduced-flavodoxins + H2O + ATP + 7 H+ + N2 <-> 6 Oxidized-flavodoxins + ADP + Phosphate + 2 NH3  (cytosol)

4-aminophenol degradation
1. benzene-1,4-diol synthase, EC 3.5.4.-
   H2O + H+ + p-Aminophenol <-> NH3 + Quinol  (cytosol)

poly(ribitol phosphate) wall teichoic acid biosynthesis I (B. subtilis)
1. Udp-N-Acetyl-D-Mannosamine:N-Acetyl-Beta-D-Glucosaminyldiphosphoundecaprenol Beta-1,4-N-Acetylmannosaminyltransferase, EC 2.4.1.187
   Undecaprenyl diphospho N-acetyl-glucosamine + UDP-N-acetyl-D-mannosamine <-> N-Acetyl-beta-D-mannosaminyl-1,4-N-acetyl-D- glucosaminyldiphosphoundecaprenol + UDP  (cytosol)

pyoverdine I biosynthesis
1. RXN-11126
   2 N5-formyl-N5-hydroxy-L-ornithine + L-Glutamate + L-Lysine + L-Arginine + 2 L-Serine + L-Tyrosine + 2 L-Threonine + L-2,4-Diaminobutyrate <-> ferribactin + 12 H2O  (cytosol)
2. rxn42091_c
   11 ATP + L-Glutamate + L-Lysine + L-Arginine + 2 L-Serine + L-Tyrosine + 2 L-Threonine + L-2,4-Diaminobutyrate + 2 N5-formyl-N5-hydroxy-L-ornithine <-> H2O + 11 PPi + 11 AMP + 22 H+ + ferribactin  (cytosol)

nitrogen fixation I (ferredoxin)
1. NITROGENASE-RXN, EC 1.18.6.1
   16 H2O + 16 ATP + N2 + 8 Reduced-ferredoxins <-> 16 ADP + 16 Phosphate + 2 NH3 + 6 H+ + H2 + 8 Oxidized-ferredoxins  (cytosol)

nitrate reduction I (denitrification)
1. nitrate transport in via nitrite antiport
   Nitrate [extracellular] + Nitrite [extracellular] <-> Nitrite [cytosol] + Nitrate [cytosol]

rubber biosynthesis
1. Farnesyl Diphosphate:Isopentenyl Diphosphate Farnesyl Cistransferase, EC 2.5.1.-
   Isopentenyldiphosphate + Farnesyldiphosphate -> trans,trans,cis-Geranylgeranyl diphosphate + PPi + H+  (cytosol)

indole-3-acetate degradation
1. Anthranilate Hydroxylase, EC 1.14.12.1
   O2 + 3 H+ + Anthranilate + NADH-P-OR-NOP <-> CO2 + NH3 + Catechol + NAD(P)+  (cytosol)

L-lysine biosynthesis I
1. L-Aspartate-4-Semialdehyde Hydro-Lyase (Adding Pyruvate And Cyclizing), EC 4.2.1.52
   Pyruvate + L-Aspartate4-semialdehyde -> Dihydrodipicolinate + 2 H2O + H+  (cytosol)

oleoresin monoterpene volatiles biosynthesis
1. (-)-Beta-Phellandrene Synthase, EC 4.2.3.52
   Geranyldiphosphate -> PPi + H+ + (-)-beta-Phellandrene  (cytosol)

Carbon fixation pathways in prokaryotes
1. rxn40099_c
   CoA + CO + 5-Methyltetrahydrofolate -> Acetyl-CoA + H+ + Tetrahydrofolate  (cytosol)

L-methionine biosynthesis IV (archaea)
1. rxn41427_c, EC 2.8.1.m
   3 H+ + H2S + L-Aspartate4-semialdehyde + 2 Reduced-ferredoxins <-> H2O + Homocysteine + 2 Oxidized-ferredoxins  (cytosol)